Path2Models BMID000000140712: genome-scale metabolic model of Neisseria meningitidis serogroup B (strain MC58)
Generated automatically from KEGG and MetaCyc with the SuBliMinaL Toolbox for the Path2Models project (PMID 24180668). The file also holds 1481 placeholder transport steps without genes, one for each metabolite, which are not listed.

The model has 1442 reactions, 2899 metabolites and 1014 genes. Metabolites by compartment: intracellular 1433, extracellular 1433, biomass 33.
The model assigns no subsystems; reactions are grouped by the KEGG pathway of their KEGG reaction, so a group may be only a fragment of its pathway. Arrows are two-way because the pipeline did not curate directions.

Subsystems (reactions, genes):
- Reactions with no subsystem: 578, 324
- Purine metabolism: 73, 82
- Pyrimidine metabolism: 52, 58
- Arginine and proline metabolism: 45, 45
- Fatty acid biosynthesis: 44, 16
- Glycolysis / Gluconeogenesis: 38, 48
- Pyruvate metabolism: 34, 53
- Cysteine and methionine metabolism: 34, 33
- Phenylalanine, tyrosine and tryptophan biosynthesis: 31, 38
- Alanine, aspartate and glutamate metabolism: 28, 38
- Citrate cycle (TCA cycle): 25, 29
- Amino sugar and nucleotide sugar metabolism: 25, 28
- Glycine, serine and threonine metabolism: 25, 37
- Aminoacyl-tRNA biosynthesis: 25, 50
- Methane metabolism: 24, 35
- Valine, leucine and isoleucine biosynthesis: 24, 24
- One carbon pool by folate: 23, 17
- Carbon fixation pathways in prokaryotes: 21, 45
- Folate biosynthesis: 21, 18
- Pentose phosphate pathway: 20, 31
- Glyoxylate and dicarboxylate metabolism: 20, 25
- Glycerophospholipid metabolism: 20, 24
- Pantothenate and CoA biosynthesis: 20, 30
- Nicotinate and nicotinamide metabolism: 20, 22
- Carbon fixation in photosynthetic organisms: 18, 24
- Glutathione metabolism: 18, 18
- Lipopolysaccharide biosynthesis: 18, 28
- Biotin metabolism: 18, 18
- Ubiquinone and other terpenoid-quinone biosynthesis: 16, 13
- Nitrogen metabolism: 16, 14
- Lysine biosynthesis: 16, 24
- Peptidoglycan biosynthesis: 15, 20
- Terpenoid backbone biosynthesis: 15, 20
- Vitamin B6 metabolism: 15, 9
- Porphyrin and chlorophyll metabolism: 15, 21
- Tyrosine metabolism: 14, 16
- Valine, leucine and isoleucine degradation: 11, 12
- Sulfur metabolism: 11, 26
- Histidine metabolism: 11, 20
- Thiamine metabolism: 11, 11
- Riboflavin metabolism: 11, 13
- Butanoate metabolism: 10, 16
- Fructose and mannose metabolism: 9, 7
- Propanoate metabolism: 9, 17
- Selenocompound metabolism: 8, 13
- Streptomycin biosynthesis: 8, 16
- Starch and sucrose metabolism: 7, 12
- Galactose metabolism: 7, 8
- Cyanoamino acid metabolism: 7, 7
- Phenylalanine metabolism: 7, 11
- Inositol phosphate metabolism: 6, 5
- Biosynthesis of unsaturated fatty acids: 6, 11
- D-Glutamine and D-glutamate metabolism: 6, 14
- Tryptophan metabolism: 6, 5
- Steroid degradation: 6, 0
- Taurine and hypotaurine metabolism: 5, 12
- Glycerolipid metabolism: 5, 10
- C5-Branched dibasic acid metabolism: 5, 9
- Polyketide sugar unit biosynthesis: 4, 11
- Ether lipid metabolism: 4, 1
- Arachidonic acid metabolism: 4, 4
- Lipoic acid metabolism: 4, 2
- Xylene degradation: 4, 2
- Styrene degradation: 4, 2
- Fatty acid degradation: 3, 10
- Glucosinolate biosynthesis: 3, 4
- beta-Alanine metabolism: 3, 5
- Polycyclic aromatic hydrocarbon degradation: 3, 1
- Carotenoid biosynthesis: 3, 5
- Retinol metabolism: 3, 4
- Pentose and glucuronate interconversions: 2, 4
- Lysine degradation: 2, 2
- Novobiocin biosynthesis: 2, 7
- Isoquinoline alkaloid biosynthesis: 2, 5
- Tropane, piperidine and pyridine alkaloid biosynthesis: 2, 5
- D-Alanine metabolism: 2, 4
- alpha-Linolenic acid metabolism: 2, 2
- Chloroalkane and chloroalkene degradation: 2, 3
- Naphthalene degradation: 2, 3
- Benzoate degradation: 2, 2
- Dioxin degradation: 2, 2
- Benzoxazinoid biosynthesis: 1, 3
- Butirosin and neomycin biosynthesis: 1, 1
- Biosynthesis of vancomycin group antibiotics: 1, 4
- Tetracycline biosynthesis: 1, 5
- Aflatoxin biosynthesis: 1, 5
- Fatty acid elongation: 1, 5
- Ascorbate and aldarate metabolism: 1, 1
- Linoleic acid metabolism: 1, 1
- Zeatin biosynthesis: 1, 1
- Biosynthesis of ansamycins: 1, 1
- Geraniol degradation: 1, 1
- Phosphonate and phosphinate metabolism: 1, 1
- Aminobenzoate degradation: 1, 1

Biomass reaction BIOMASS_REACTION: glycine + L-tyrosine zwitterion + L-aspartate(1-) + L-lysinium(1+) + L-threonine zwitterion + L-isoleucine zwitterion + L-leucine zwitterion + L-valine zwitterion + L-argininium(1+) + L-asparagine zwitterion + glutamate(1-) + L-glutamine zwitterion + L-proline + L-histidine zwitterion + L-alanine zwitterion + L-serine + L-cysteine zwitterion + L-methionine zwitterion + L-phenylalanine + L-tryptophan zwitterion + AMP + GMP(3-) + CMP + UMP(2-) + dAMP + dGMP(2-) + dCMP(2-) + dTMP + glycogen + ATP => ADP + phosphate + biomass